Riboflavin metabolism in Arabidopsis thaliana
Subsystem of Model Exported from COBRA Toolbox (emilpaulitz/PCM), a genome-scale metabolic model of Arabidopsis thaliana. It holds 12 reactions and 6 genes.

1. GTP 7,8-8,9-dihydrolase (diphosphate-forming) (R00425), EC 3.5.4.25
   4 H2O, water + Guanosine triphosphate ⇌ 2 Orthophosphate + Formate + H+, proton + 2,5-Diamino-6-(5-phospho-D-ribosylamino)pyrimidin-4(3H)-one  (chloroplast)
   Genes: LOC4329733 or LOC9270160 or lcl_NC_029263.1_prot_XP_025883103.1_2137

2. 5-amino-6-(5-phospho-D-ribitylamino)uracil phosphohydrolase (R07280), EC 3.1.3.104
   H2O, water + 5-Amino-6-(5'-phospho-D-ribitylamino)uracil ⇌ Orthophosphate + 2 H+, proton + 5-Amino-6-(1-D-ribitylamino)uracil  (chloroplast)
   Genes: LOC4347902

3. D-ribulose 5-phosphate formate-lyase (L-3,4-dihydroxybutan-2-one 4-phosphate-forming) (R07281), EC 4.1.99.12
   H+, proton + Ribulose 5-phosphate → Formate + L-3,4-Dihydroxybutan-2-one 4-phosphate  (chloroplast)
   Genes: LOC4329733 or LOC9270160 or lcl_NC_029263.1_prot_XP_025883103.1_2137

4. lumazine synthase; 2.5.1.78 (R04457)
   5-Amino-6-(1-D-ribitylamino)uracil + L-3,4-Dihydroxybutan-2-one 4-phosphate ⇌ 2 H2O, water + Orthophosphate + 2 H+, proton + 6,7-Dimethyl-8-(D-ribityl)lumazine  (chloroplast)

5. diaminohydroxyphosphoribosylaminopyrimidine deaminase; 3.5.4.26 (R03459)
   H2O, water + H+, proton + 2,5-Diamino-6-(5-phospho-D-ribosylamino)pyrimidin-4(3H)-one → Ammonia + 5-Amino-6-(5'-phosphoribosylamino)uracil  (chloroplast)
   Genes: LOC9272088

6. aminodioxyphosphoribosylaminopyrimidine reductase; 1.1.1.193 (R03458)
   NADPH + H+, proton + 5-Amino-6-(5'-phosphoribosylamino)uracil → NADP+ + 5-Amino-6-(5'-phospho-D-ribitylamino)uracil  (chloroplast)

7. FMN phosphatase; 3.1.3.102 (R00548)
   H2O, water + FMN; Riboflavin-5-phosphate → Orthophosphate + 2 H+, proton + Riboflavin  (chloroplast)
   Genes: LOC9268251

8. riboflavin kinase; 2.7.1.26 (R00549)
   Adenosine 5-triphosphate + H+, proton + Riboflavin → Adenosine 5-diphosphate + FMN; Riboflavin-5-phosphate  (chloroplast)

9. FAD synthase; 2.7.7.2 (R00161)
   Adenosine 5-triphosphate + H+, proton + FMN; Riboflavin-5-phosphate → Diphosphate, Pyrophosphate + FAD; Flavin adenine dinucleotide  (chloroplast)

10. FADH2:NADP+ oxidoreductase (R09520), EC 1.5.1.30, 1.5.1.45
   NADPH + H+, proton + FAD; Flavin adenine dinucleotide ⇌ NADP+ + FADH2  (chloroplast)
   Genes: unknown gene
   Note: Added for modeling purpose. Some way of activating FAD must be present

11. riboflavin transporter (Tr_riboflav)
   Riboflavin [chloroplast] → Riboflavin [cytosol]
   Note: Riboflavin produced in chloroplasts and metabolized in plastid, cytosol, mitochondrion according to Sandoval et al 2008 ( 10.1074/jbc.M803416200 )

12. riboflavin synthase; 2.5.1.9 (R00066)
   2 6,7-Dimethyl-8-(D-ribityl)lumazine → 5-Amino-6-(1-D-ribitylamino)uracil + Riboflavin  (chloroplast)